A KEGG organism pathway
Organism: Streptococcus ilei I-P16 (Prokaryotes > Bacteria > Bacilli > Streptococcus) (part 2 of 4)
Projected from a reference pathway through KEGG orthologs, so not all of it need apply to this organism.

Reaction sequence 17:
2. dTDP-glucose <=> dTDP-4-oxo-6-deoxy-D-glucose. dTDP-glucose <=> dTDP-4-oxo-6-deoxy-D-glucose + H2O (R06513, EC 4.2.1.46). Catalysed by dTDP-glucose 4,6-dehydratase: N597_03455.
3. dTDP-4-oxo-6-deoxy-D-glucose <=> dTDP-4-dehydro-beta-L-rhamnose (R06514, EC 5.1.3.13). Catalysed by dTDP-4-dehydrorhamnose 3,5-epimerase: N597_03450.
4. dTDP-4-dehydro-beta-L-rhamnose <=> dTDP-L-rhamnose. dTDP-L-rhamnose + NADP+ <=> dTDP-4-dehydro-beta-L-rhamnose + NADPH + H+ (R02777, EC 1.1.1.133). Catalysed by dTDP-4-dehydrorhamnose reductase: N597_05630.

Reaction sequence 18 (genes listed for only part of it):
1. D-Glucose 1-phosphate <=> UDP-glucose. UTP + D-Glucose 1-phosphate <=> Diphosphate + UDP-glucose (R00289, EC 2.7.7.9). Catalysed by UTP--glucose-1-phosphate uridylyltransferase: N597_08375.
2. UDP-glucose <=> Amylose. Reaction R00292. No gene is listed for this step.
3. From the substrate of step 1: D-Glucose 1-phosphate <=> ADP-glucose. ATP + D-Glucose 1-phosphate <=> Diphosphate + ADP-glucose (R00948, EC 2.7.7.27). Catalysed by glucose-1-phosphate adenylyltransferase: glgC (N597_02745), N597_02750.
4. ADP-glucose <=> Amylose. ADP-glucose + Amylose <=> ADP + Amylose (R02421, EC 2.4.1.21). Catalysed by starch synthase: N597_02755.
5. Amylose <=> Starch (R02110, EC 2.4.1.18). Catalysed by 1,4-alpha-glucan branching enzyme: N597_02740.

Reaction sequence 19:
1. Dimethylallyl diphosphate + Isopentenyl diphosphate <=> Geranyl diphosphate. Dimethylallyl diphosphate + Isopentenyl diphosphate <=> Diphosphate + Geranyl diphosphate (R01658, EC 2.5.1.1). Catalysed by geranylgeranyl diphosphate synthase, type II: N597_02080.
2. Geranyl diphosphate + Isopentenyl diphosphate <=> trans,trans-Farnesyl diphosphate. Geranyl diphosphate + Isopentenyl diphosphate <=> Diphosphate + trans,trans-Farnesyl diphosphate (R02003, EC 2.5.1.10). Catalysed by geranylgeranyl diphosphate synthase, type II: N597_02080.
3. trans,trans-Farnesyl diphosphate + Isopentenyl diphosphate <=> Geranylgeranyl diphosphate. trans,trans-Farnesyl diphosphate + Isopentenyl diphosphate <=> Diphosphate + Geranylgeranyl diphosphate (R02061, EC 2.5.1.29). Catalysed by geranylgeranyl diphosphate synthase, type II: N597_02080.

Reaction sequence 20:
1. L-Glutamate <=> L-Glutamyl 5-phosphate. ATP + L-Glutamate <=> ADP + L-Glutamyl 5-phosphate (R00239, EC 2.7.2.11). Catalysed by glutamate 5-kinase: N597_03535.
2. L-Glutamyl 5-phosphate <=> L-Glutamate 5-semialdehyde. L-Glutamate 5-semialdehyde + Orthophosphate + NADP+ <=> L-Glutamyl 5-phosphate + NADPH + H+ (R03313, EC 1.2.1.41). Catalysed by glutamate-5-semialdehyde dehydrogenase: N597_03540.
3. L-Glutamate 5-semialdehyde <=> (S)-1-Pyrroline-5-carboxylate. L-Glutamate 5-semialdehyde <=> (S)-1-Pyrroline-5-carboxylate + H2O (R03314). Non-enzymatic.
4. (S)-1-Pyrroline-5-carboxylate <=> L-Proline. L-Proline + NADP+ <=> (S)-1-Pyrroline-5-carboxylate + NADPH + H+ (R01251, EC 1.5.1.2). Catalysed by pyrroline-5-carboxylate reductase: N597_03545.

Reaction sequence 21:
1. L-Serine <=> O-Acetyl-L-serine. L-Serine + Acetyl-CoA <=> O-Acetyl-L-serine + CoA (R00586, EC 2.3.1.30). Catalysed by serine O-acetyltransferase: N597_07750.
2. O-Acetyl-L-serine + Hydrogen sulfide <=> L-Cysteine. O-Acetyl-L-serine + Hydrogen sulfide <=> L-Cysteine + Acetate (R00897, EC 2.5.1.47). Catalysed by cysteine synthase: N597_01660.

Reaction sequence 22:
1. Acetyl-CoA <=> Acetyl phosphate. Acetyl-CoA + Orthophosphate <=> CoA + Acetyl phosphate (R00230, EC 2.3.1.8). Catalysed by phosphate acetyltransferase: eutD (N597_04000); putative phosphotransacetylase: N597_05090.
2. Acetyl phosphate <=> Acetate. ATP + Acetate <=> ADP + Acetyl phosphate (R00315, EC 2.7.2.1). Catalysed by acetate kinase: N597_00285.

Reaction sequence 23:
1. Starch <=> D-Glucose 1-phosphate. Starch + Orthophosphate <=> Amylose + D-Glucose 1-phosphate (R02111, EC 2.4.1.1). Catalysed by glycogen phosphorylase: N597_08855; 4-alpha-glucanotransferase: N597_08860; pullulanase: N597_05375, N597_08895.
2. D-Glucose 1-phosphate <=> D-Glucose 6-phosphate (R08639, EC 5.4.2.2). Catalysed by phosphoglucomutase: N597_04015.

Reaction sequence 24 (genes listed for only part of it):
1. GTP <=> Formamidopyrimidine nucleoside triphosphate. GTP + H2O <=> Formamidopyrimidine nucleoside triphosphate (R00428, EC 3.5.4.16). Catalysed by GTP cyclohydrolase IA: N597_00305.
2. Formamidopyrimidine nucleoside triphosphate <=> 2,5-Diaminopyrimidine nucleoside triphosphate. Formamidopyrimidine nucleoside triphosphate + H2O <=> 2,5-Diaminopyrimidine nucleoside triphosphate + Formate (R05046, EC 3.5.4.16). Catalysed by GTP cyclohydrolase IA: N597_00305.
3. 2,5-Diaminopyrimidine nucleoside triphosphate <=> 2,5-Diamino-6-(5'-triphosphoryl-3',4'-trihydroxy-2'-oxopentyl)-amino-4-oxopyrimidine (R05048, EC 3.5.4.16). Catalysed by GTP cyclohydrolase IA: N597_00305.
4. 2,5-Diamino-6-(5'-triphosphoryl-3',4'-trihydroxy-2'-oxopentyl)-amino-4-oxopyrimidine <=> 7,8-Dihydroneopterin 3'-triphosphate. 7,8-Dihydroneopterin 3'-triphosphate + H2O <=> 2,5-Diamino-6-(5'-triphosphoryl-3',4'-trihydroxy-2'-oxopentyl)-amino-4-oxopyrimidine (R04639, EC 3.5.4.16). Catalysed by GTP cyclohydrolase IA: N597_00305.
5. 7,8-Dihydroneopterin 3'-triphosphate <=> Dihydroneopterin phosphate. Reaction R04638. No gene is listed for this step.
6. Dihydroneopterin phosphate <=> 7,8-Dihydroneopterin. Reaction R04621. No gene is listed for this step.
7. 7,8-Dihydroneopterin <=> 6-(Hydroxymethyl)-7,8-dihydropterin. 7,8-Dihydroneopterin <=> Glycolaldehyde + 6-(Hydroxymethyl)-7,8-dihydropterin (R03504, EC 4.1.2.25). Catalysed by dihydroneopterin aldolase / 2-amino-4-hydroxy-6-hydroxymethyldihydropteridine diphosphokinase: N597_00310.
8. 6-(Hydroxymethyl)-7,8-dihydropterin <=> 6-Hydroxymethyl-7,8-dihydropterin diphosphate. ATP + 6-(Hydroxymethyl)-7,8-dihydropterin <=> AMP + 6-Hydroxymethyl-7,8-dihydropterin diphosphate (R03503, EC 2.7.6.3). Catalysed by dihydroneopterin aldolase / 2-amino-4-hydroxy-6-hydroxymethyldihydropteridine diphosphokinase: N597_00310.
9. From the product of step 7: 6-(Hydroxymethyl)-7,8-dihydropterin <=> Dihydropteroate. 6-(Hydroxymethyl)-7,8-dihydropterin + 4-Aminobenzoate <=> Dihydropteroate + H2O (R03066, EC 2.5.1.15). Catalysed by dihydropteroate synthase: N597_00295.
10. From the product of step 8: 6-Hydroxymethyl-7,8-dihydropterin diphosphate <=> Dihydropteroate. 6-Hydroxymethyl-7,8-dihydropterin diphosphate + 4-Aminobenzoate <=> Diphosphate + Dihydropteroate (R03067, EC 2.5.1.15). Catalysed by dihydropteroate synthase: N597_00295.
11. Dihydropteroate <=> Dihydrofolate. ATP + Dihydropteroate + L-Glutamate <=> ADP + Orthophosphate + Dihydrofolate (R02237, EC 6.3.2.12, 6.3.2.17). Catalysed by dihydrofolate synthase / folylpolyglutamate synthase: N597_00300, N597_08750.
12. Dihydrofolate <=> Tetrahydrofolate. Tetrahydrofolate + NAD+ <=> Dihydrofolate + NADH + H+ (R00936, EC 1.5.1.3). Catalysed by dihydrofolate reductase: N597_04495. Alternatively: Tetrahydrofolate + NADP+ <=> Dihydrofolate + NADPH + H+ (R00939, EC 1.5.1.3). Catalysed by dihydrofolate reductase: N597_04495.

Reaction sequence 25 (genes listed for only part of it):
1. beta-D-Glucose 6-phosphate <=> D-Glucono-1,5-lactone 6-phosphate. Reaction R02736 (N597_06265), as in step 1 of reaction sequence 11. Alternatively: Reaction R10907 (N597_06265), as in step 1 of reaction sequence 11.
2. D-Glucono-1,5-lactone 6-phosphate <=> 6-Phospho-D-gluconate. Reaction R02035 (N597_05995), as in step 2 of reaction sequence 11.
3. 6-Phospho-D-gluconate <=> D-Ribulose 5-phosphate. Reaction R01528 (N597_06980), as in step 3 of reaction sequence 11. Alternatively: Reaction R10221 (N597_06980), as in step 3 of reaction sequence 11.
4. D-Ribulose 5-phosphate <=> D-Xylulose 5-phosphate (R01529, EC 5.1.3.1). Catalysed by ribulose-phosphate 3-epimerase: N597_08135.
5. From the product of step 3: D-Ribulose 5-phosphate <=> D-Ribose 5-phosphate. D-Ribose 5-phosphate <=> D-Ribulose 5-phosphate (R01056, EC 5.3.1.6). Catalysed by ribose 5-phosphate isomerase A: N597_03700.
6. D-Ribose 5-phosphate + D-Xylulose 5-phosphate <=> Sedoheptulose 7-phosphate + D-Glyceraldehyde 3-phosphate. Reaction R01641. No gene is listed for this step.
7. Sedoheptulose 7-phosphate + D-Glyceraldehyde 3-phosphate <=> D-Erythrose 4-phosphate + D-Fructose 6-phosphate (R08575, EC 2.2.1.2). Catalysed by transaldolase: N597_00625.
8. D-Erythrose 4-phosphate + D-Xylulose 5-phosphate <=> D-Fructose 6-phosphate + D-Glyceraldehyde 3-phosphate. Reaction R01067. No gene is listed for this step.
9. D-Fructose 6-phosphate <=> alpha-D-Glucose 6-phosphate. Reaction R13199 (pgi), as in step 2 of reaction sequence 5.
10. alpha-D-Glucose 6-phosphate <=> beta-D-Glucose 6-phosphate (R02739, EC 5.3.1.9). Catalysed by glucose-6-phosphate isomerase: pgi.

Reaction sequence 26 (genes listed for only part of it):
1. CO2 + D-Ribulose 1,5-bisphosphate <=> 3-Phospho-D-glycerate. Reaction R00024. No gene is listed for this step.
2. 3-Phospho-D-glycerate <=> 3-Phospho-D-glyceroyl phosphate. Reaction R01512 (N597_08080), as in step 7 of reaction sequence 5.
3. 3-Phospho-D-glyceroyl phosphate <=> D-Glyceraldehyde 3-phosphate. Reaction R01061 (N597_08090), as in step 6 of reaction sequence 5.
4. D-Glyceraldehyde 3-phosphate <=> Glycerone phosphate. Reaction R01015 (N597_06120), as in step 5 of reaction sequence 5.
5. D-Glyceraldehyde 3-phosphate + Glycerone phosphate <=> D-Fructose 1,6-bisphosphate. Reaction R01068 (N597_00875), as in step 4 of reaction sequence 5.
6. D-Fructose 1,6-bisphosphate <=> D-Fructose 6-phosphate. D-Fructose 1,6-bisphosphate + H2O <=> D-Fructose 6-phosphate + Orthophosphate (R00762, EC 3.1.3.11). Catalysed by fructose-1,6-bisphosphatase III: N597_03495.
7. D-Fructose 6-phosphate + D-Glyceraldehyde 3-phosphate <=> D-Erythrose 4-phosphate + D-Xylulose 5-phosphate. Reaction R01067. No gene is listed for this step.
8. D-Erythrose 4-phosphate + Glycerone phosphate <=> Sedoheptulose 1,7-bisphosphate. Sedoheptulose 1,7-bisphosphate <=> Glycerone phosphate + D-Erythrose 4-phosphate (R01829, EC 4.1.2.13). Catalysed by fructose-bisphosphate aldolase, class II: N597_00875.
9. From the product of step 7: D-Erythrose 4-phosphate + D-Fructose 6-phosphate <=> Sedoheptulose 7-phosphate + D-Glyceraldehyde 3-phosphate. Reaction R08575 (N597_00625), as in step 7 of reaction sequence 25.
10. From the product of step 8: Sedoheptulose 1,7-bisphosphate <=> Sedoheptulose 7-phosphate. Reaction R01845. No gene is listed for this step.
11. Sedoheptulose 7-phosphate + D-Glyceraldehyde 3-phosphate <=> D-Ribose 5-phosphate + D-Xylulose 5-phosphate. Reaction R01641. No gene is listed for this step.
12. D-Ribose 5-phosphate <=> D-Ribulose 5-phosphate. Reaction R01056 (N597_03700), as in step 5 of reaction sequence 25.
13. From the product of step 11: D-Xylulose 5-phosphate <=> D-Ribulose 5-phosphate. Reaction R01529 (N597_08135), as in step 4 of reaction sequence 25.
14. D-Ribulose 5-phosphate <=> D-Ribulose 1,5-bisphosphate. Reaction R01523. No gene is listed for this step.

Reaction sequence 27 (genes listed for only part of it):
1. L-Aspartate <=> 4-Phospho-L-aspartate. Reaction R00480 (N597_01265), as in step 1 of reaction sequence 7.
2. 4-Phospho-L-aspartate <=> L-Aspartate 4-semialdehyde. Reaction R02291 (N597_04060), as in step 2 of reaction sequence 7.
3. L-Aspartate 4-semialdehyde <=> (2S,4S)-4-Hydroxy-2,3,4,5-tetrahydrodipicolinate. L-Aspartate 4-semialdehyde + Pyruvate <=> (2S,4S)-4-Hydroxy-2,3,4,5-tetrahydrodipicolinate + H2O (R10147, EC 4.3.3.7). Catalysed by 4-hydroxy-tetrahydrodipicolinate synthase: N597_04065.
4. (2S,4S)-4-Hydroxy-2,3,4,5-tetrahydrodipicolinate <=> 2,3,4,5-Tetrahydrodipicolinate. 2,3,4,5-Tetrahydrodipicolinate + NAD+ + H2O <=> (2S,4S)-4-Hydroxy-2,3,4,5-tetrahydrodipicolinate + NADH + H+ (R04198, EC 1.17.1.8). Catalysed by 4-hydroxy-tetrahydrodipicolinate reductase: N597_04540. Alternatively: 2,3,4,5-Tetrahydrodipicolinate + NADP+ + H2O <=> (2S,4S)-4-Hydroxy-2,3,4,5-tetrahydrodipicolinate + NADPH + H+ (R04199, EC 1.17.1.8). Catalysed by 4-hydroxy-tetrahydrodipicolinate reductase: N597_04540.
5. 2,3,4,5-Tetrahydrodipicolinate <=> N-Acetyl-L-2-amino-6-oxopimelate. Reaction R04364. No gene is listed for this step.
6. N-Acetyl-L-2-amino-6-oxopimelate <=> N6-Acetyl-LL-2,6-diaminoheptanedioate. N6-Acetyl-LL-2,6-diaminoheptanedioate + 2-Oxoglutarate <=> N-Acetyl-L-2-amino-6-oxopimelate + L-Glutamate (R04467, EC 2.6.1.-). Catalysed by aminotransferase: N597_09370.
7. N6-Acetyl-LL-2,6-diaminoheptanedioate <=> LL-2,6-Diaminoheptanedioate. N6-Acetyl-LL-2,6-diaminoheptanedioate + H2O <=> Acetate + LL-2,6-Diaminoheptanedioate (R02733, EC 3.5.1.47). Catalysed by N-acetyldiaminopimelate deacetylase: N597_08395.
8. LL-2,6-Diaminoheptanedioate <=> meso-2,6-Diaminoheptanedioate. Reaction R02735. No gene is listed for this step.
9. meso-2,6-Diaminoheptanedioate <=> L-Lysine. meso-2,6-Diaminoheptanedioate <=> L-Lysine + CO2 (R00451, EC 4.1.1.20). Catalysed by diaminopimelate decarboxylase: N597_06855.

Reaction sequence 28 (genes listed for only part of it):
1. L-Aspartate <=> 4-Phospho-L-aspartate. Reaction R00480 (N597_01265), as in step 1 of reaction sequence 7.
2. 4-Phospho-L-aspartate <=> L-Aspartate 4-semialdehyde. Reaction R02291 (N597_04060), as in step 2 of reaction sequence 7.
3. L-Aspartate 4-semialdehyde <=> (2S,4S)-4-Hydroxy-2,3,4,5-tetrahydrodipicolinate. Reaction R10147 (N597_04065), as in step 3 of reaction sequence 27.
4. (2S,4S)-4-Hydroxy-2,3,4,5-tetrahydrodipicolinate <=> 2,3,4,5-Tetrahydrodipicolinate. Reaction R04198 (N597_04540), as in step 4 of reaction sequence 27. Alternatively: Reaction R04199 (N597_04540), as in step 4 of reaction sequence 27.
5. 2,3,4,5-Tetrahydrodipicolinate <=> N-Succinyl-2-L-amino-6-oxoheptanedioate. Succinyl-CoA + 2,3,4,5-Tetrahydrodipicolinate + H2O <=> CoA + N-Succinyl-2-L-amino-6-oxoheptanedioate (R04365, EC 2.3.1.117). Catalysed by 2,3,4,5-tetrahydropyridine-2,6-dicarboxylate N-succinyltransferase: N597_08400.
6. N-Succinyl-2-L-amino-6-oxoheptanedioate <=> N-Succinyl-LL-2,6-diaminoheptanedioate. Reaction R04475. No gene is listed for this step.
7. N-Succinyl-LL-2,6-diaminoheptanedioate <=> LL-2,6-Diaminoheptanedioate. N-Succinyl-LL-2,6-diaminoheptanedioate + H2O <=> Succinate + LL-2,6-Diaminoheptanedioate (R02734, EC 3.5.1.18). Catalysed by succinyl-diaminopimelate desuccinylase: N597_07100.
8. LL-2,6-Diaminoheptanedioate <=> meso-2,6-Diaminoheptanedioate. Reaction R02735. No gene is listed for this step.
9. meso-2,6-Diaminoheptanedioate <=> L-Lysine. Reaction R00451 (N597_06855), as in step 9 of reaction sequence 27.

Reaction sequence 29 (genes listed for only part of it):
1. L-Glutamate <=> L-Glutamyl-tRNA(Glu). tRNA(Glu) + L-Glutamate + ATP <=> L-Glutamyl-tRNA(Glu) + Diphosphate + AMP (R05578, EC 6.1.1.24). Catalysed by nondiscriminating glutamyl-tRNA synthetase: N597_08275.
2. L-Glutamyl-tRNA(Glu) <=> (S)-4-Amino-5-oxopentanoate. L-Glutamyl-tRNA(Glu) + NADPH + H+ <=> (S)-4-Amino-5-oxopentanoate + tRNA(Glu) + NADP+ (R04109, EC 1.2.1.70). Catalysed by glutamyl-tRNA reductase: N597_04960.
3. (S)-4-Amino-5-oxopentanoate <=> 5-Aminolevulinate. 5-Aminolevulinate <=> (S)-4-Amino-5-oxopentanoate (R02272, EC 5.4.3.8). Catalysed by glutamate-1-semialdehyde 2,1-aminomutase: N597_04940.
4. 5-Aminolevulinate <=> Porphobilinogen. 2 5-Aminolevulinate <=> Porphobilinogen + 2 H2O (R00036, EC 4.2.1.24). Catalysed by porphobilinogen synthase: N597_04945.
5. Porphobilinogen <=> Hydroxymethylbilane. 4 Porphobilinogen + H2O <=> Hydroxymethylbilane + 4 Ammonia (R00084, EC 2.5.1.61). Catalysed by hydroxymethylbilane synthase: N597_04955.
6. Hydroxymethylbilane <=> Uroporphyrinogen III. Hydroxymethylbilane <=> Uroporphyrinogen III + H2O (R03165, EC 4.2.1.75). Catalysed by uroporphyrinogen-III synthase: N597_04950; uroporphyrinogen III methyltransferase / synthase: N597_05010.
7. Uroporphyrinogen III <=> Coproporphyrinogen III. Uroporphyrinogen III <=> Coproporphyrinogen III + 4 CO2 (R03197, EC 4.1.1.37). Catalysed by uroporphyrinogen decarboxylase: N597_00725.
8. Coproporphyrinogen III <=> Protoporphyrinogen IX. Reaction R03220 or R06895. No gene is listed for this step.
9. Protoporphyrinogen IX <=> Protoporphyrin. Reaction R03222 or R09489 or R12605. No gene is listed for this step.
10. Protoporphyrin <=> Heme. Protoporphyrin + Fe2+ <=> Heme + 2 H+ (R00310, EC 4.98.1.1). Catalysed by protoporphyrin/coproporphyrin ferrochelatase: N597_03285.

Reaction sequence 30:
1. L-Glutamine <=> Carbamoyl phosphate. 2 ATP + L-Glutamine + HCO3- + H2O <=> 2 ADP + Orthophosphate + L-Glutamate + Carbamoyl phosphate (R00575, EC 6.3.5.5). Catalysed by carbamoyl-phosphate synthase large subunit: N597_04650; carbamoyl-phosphate synthase small subunit: N597_04655.
2. Carbamoyl phosphate <=> N-Carbamoyl-L-aspartate. Carbamoyl phosphate + L-Aspartate <=> Orthophosphate + N-Carbamoyl-L-aspartate (R01397, EC 2.1.3.2). Catalysed by aspartate carbamoyltransferase catalytic subunit: N597_04660.
3. N-Carbamoyl-L-aspartate <=> (S)-Dihydroorotate. (S)-Dihydroorotate + H2O <=> N-Carbamoyl-L-aspartate (R01993, EC 3.5.2.3). Catalysed by dihydroorotase: N597_03790.
4. (S)-Dihydroorotate <=> Orotate. (S)-Dihydroorotate + Fumarate <=> Orotate + Succinate (R01867, EC 1.3.98.1). Catalysed by dihydroorotate dehydrogenase (fumarate): N597_07540. Alternatively: (S)-Dihydroorotate + NAD+ <=> Orotate + H+ + NADH (R01869, EC 1.3.1.14). Catalysed by dihydroorotate dehydrogenase electron transfer subunit: N597_03750; dihydroorotate dehydrogenase (NAD+) catalytic subunit: N597_03755.
5. Orotate + 5-Phospho-alpha-D-ribose 1-diphosphate <=> Orotidine 5'-phosphate. Orotidine 5'-phosphate + Diphosphate <=> Orotate + 5-Phospho-alpha-D-ribose 1-diphosphate (R01870, EC 2.4.2.10). Catalysed by orotate phosphoribosyltransferase: N597_03765.
6. Orotidine 5'-phosphate <=> UMP. Orotidine 5'-phosphate <=> UMP + CO2 (R00965, EC 4.1.1.23). Catalysed by orotidine-5'-phosphate decarboxylase: N597_03760.

Reaction sequence 31 (genes listed for only part of it):
1. Uroporphyrinogen III <=> Precorrin 2. Reaction R03194 (N597_05010), as in step 1 of reaction sequence 2.
2. Precorrin 2 <=> Precorrin 3A. S-Adenosyl-L-methionine + Precorrin 2 <=> S-Adenosyl-L-homocysteine + Precorrin 3A + H+ (R03948, EC 2.1.1.130). Catalysed by precorrin-2/cobalt-factor-2 C20-methyltransferase: N597_05000.
3. Precorrin 3A <=> Precorrin 3B. Reaction R05217. No gene is listed for this step.
4. Precorrin 3B <=> Precorrin 4. S-Adenosyl-L-methionine + Precorrin 3B <=> S-Adenosyl-L-homocysteine + Precorrin 4 (R05180, EC 2.1.1.131). Catalysed by precorrin-3B C17-methyltransferase / cobalt-factor III methyltransferase: cbiH.
5. Precorrin 4 <=> Precorrin 5. S-Adenosyl-L-methionine + Precorrin 4 <=> S-Adenosyl-L-homocysteine + Precorrin 5 (R05181, EC 2.1.1.133). Catalysed by precorrin-4/cobalt-precorrin-4 C11-methyltransferase: cbiF.
6. Precorrin 5 <=> Precorrin 6X. Reaction R05219. No gene is listed for this step.
7. Precorrin 6X <=> Precorrin 6Y. Precorrin 6Y + NADP+ <=> Precorrin 6X + NADPH + H+ (R05150, EC 1.3.1.54). Catalysed by precorrin-6A/cobalt-precorrin-6A reductase: N597_05015.
8. Precorrin 6Y <=> Precorrin 8X. Reaction R05149. No gene is listed for this step.
9. Precorrin 8X <=> Hydrogenobyrinate (R05177, EC 5.4.99.61). Catalysed by precorrin-8X/cobalt-precorrin-8 methylmutase: cbiC.
10. Hydrogenobyrinate <=> Hydrogenobyrinate a,c diamide. Hydrogenobyrinate + 2 L-Glutamine + 2 ATP + 2 H2O <=> Hydrogenobyrinate a,c diamide + 2 Orthophosphate + 2 L-Glutamate + 2 ADP (R05224, EC 6.3.5.9). Catalysed by cobyrinic acid a,c-diamide synthase: N597_05065.
11. Hydrogenobyrinate a,c diamide <=> Cob(II)yrinate a,c diamide. Reaction R05227. No gene is listed for this step.

Reaction sequence 32 (genes listed for only part of it):
1. Phosphoenolpyruvate + D-Erythrose 4-phosphate <=> 2-Dehydro-3-deoxy-D-arabino-heptonate 7-phosphate. Phosphoenolpyruvate + D-Erythrose 4-phosphate + H2O <=> 2-Dehydro-3-deoxy-D-arabino-heptonate 7-phosphate + Orthophosphate (R01826, EC 2.5.1.54). Catalysed by 3-deoxy-7-phosphoheptulonate synthase: N597_07245.
2. 2-Dehydro-3-deoxy-D-arabino-heptonate 7-phosphate <=> 3-Dehydroquinate. 2-Dehydro-3-deoxy-D-arabino-heptonate 7-phosphate <=> 3-Dehydroquinate + Orthophosphate (R03083, EC 4.2.3.4). Catalysed by 3-dehydroquinate synthase: N597_05350.
3. 3-Dehydroquinate <=> 3-Dehydroshikimate. 3-Dehydroquinate <=> 3-Dehydroshikimate + H2O (R03084, EC 4.2.1.10). Catalysed by 3-dehydroquinate dehydratase I: aroD (N597_05360).
4. 3-Dehydroshikimate <=> Shikimate. Reaction R02413. No gene is listed for this step.
5. Shikimate <=> Shikimate 3-phosphate. ATP + Shikimate <=> ADP + Shikimate 3-phosphate (R02412, EC 2.7.1.71). Catalysed by shikimate kinase: N597_05325.
6. Shikimate 3-phosphate <=> 5-O-(1-Carboxyvinyl)-3-phosphoshikimate. Phosphoenolpyruvate + Shikimate 3-phosphate <=> Orthophosphate + 5-O-(1-Carboxyvinyl)-3-phosphoshikimate (R03460, EC 2.5.1.19). Catalysed by 3-phosphoshikimate 1-carboxyvinyltransferase: N597_05330.
7. 5-O-(1-Carboxyvinyl)-3-phosphoshikimate <=> Chorismate. 5-O-(1-Carboxyvinyl)-3-phosphoshikimate <=> Chorismate + Orthophosphate (R01714, EC 4.2.3.5). Catalysed by chorismate synthase: N597_05345.

Reaction sequence 33 (genes listed for only part of it):
1. Malonyl-[acyl-carrier protein] <=> Malonyl-[acp] methyl ester. Reaction R09543. No gene is listed for this step.
2. Malonyl-[acp] methyl ester <=> 3-Ketoglutaryl-[acp] methyl ester. Malonyl-[acp] methyl ester + Malonyl-[acyl-carrier protein] <=> 3-Ketoglutaryl-[acp] methyl ester + CO2 + Acyl-carrier protein (R10115, EC 2.3.1.179). Catalysed by 3-oxoacyl-[acyl-carrier-protein] synthase II: N597_01305.
3. 3-Ketoglutaryl-[acp] methyl ester <=> 3-Hydroxyglutaryl-[acp] methyl ester. 3-Ketoglutaryl-[acp] methyl ester + NADPH + H+ <=> 3-Hydroxyglutaryl-[acp] methyl ester + NADP+ (R10116, EC 1.1.1.100). Catalysed by 3-oxoacyl-[acyl-carrier protein] reductase: N597_01300, fabG.
4. 3-Hydroxyglutaryl-[acp] methyl ester <=> Enoylglutaryl-[acp] methyl ester. 3-Hydroxyglutaryl-[acp] methyl ester <=> Enoylglutaryl-[acp] methyl ester + H2O (R10117, EC 4.2.1.59). Catalysed by 3-hydroxyacyl-[acyl-carrier-protein] dehydratase: N597_01315.
5. Enoylglutaryl-[acp] methyl ester <=> Glutaryl-[acp] methyl ester. Reaction R10118. No gene is listed for this step.
6. Glutaryl-[acp] methyl ester <=> 3-Ketopimeloyl-[acp] methyl ester. Glutaryl-[acp] methyl ester + Malonyl-[acyl-carrier protein] <=> 3-Ketopimeloyl-[acp] methyl ester + CO2 + Acyl-carrier protein (R10119, EC 2.3.1.179). Catalysed by 3-oxoacyl-[acyl-carrier-protein] synthase II: N597_01305.
7. 3-Ketopimeloyl-[acp] methyl ester <=> 3-Hydroxypimeloyl-[acp] methyl ester. 3-Ketopimeloyl-[acp] methyl ester + NADPH + H+ <=> 3-Hydroxypimeloyl-[acp] methyl ester + NADP+ (R10120, EC 1.1.1.100). Catalysed by 3-oxoacyl-[acyl-carrier protein] reductase: N597_01300, fabG.
8. 3-Hydroxypimeloyl-[acp] methyl ester <=> Enoylpimeloyl-[acp] methyl ester. 3-Hydroxypimeloyl-[acp] methyl ester <=> Enoylpimeloyl-[acp] methyl ester + H2O (R10121, EC 4.2.1.59). Catalysed by 3-hydroxyacyl-[acyl-carrier-protein] dehydratase: N597_01315.
9. Enoylpimeloyl-[acp] methyl ester <=> Pimeloyl-[acyl-carrier protein] methyl ester. Reaction R10122. No gene is listed for this step.
10. Pimeloyl-[acyl-carrier protein] methyl ester <=> Pimeloyl-[acyl-carrier protein]. Reaction R09725. No gene is listed for this step.

Reaction sequence 34 (genes listed for only part of it):
1. Acetyl-CoA <=> Acetoacetyl-CoA. Reaction R00238. No gene is listed for this step.
2. Acetoacetyl-CoA + Acetyl-CoA <=> (S)-3-Hydroxy-3-methylglutaryl-CoA. (S)-3-Hydroxy-3-methylglutaryl-CoA + CoA <=> Acetyl-CoA + H2O + Acetoacetyl-CoA (R01978, EC 2.3.3.10). Catalysed by hydroxymethylglutaryl-CoA synthase: N597_07930.
3. (S)-3-Hydroxy-3-methylglutaryl-CoA <=> (R)-Mevalonate. Reaction R02082. No gene is listed for this step.
4. (R)-Mevalonate <=> (R)-5-Phosphomevalonate. ATP + (R)-Mevalonate <=> ADP + (R)-5-Phosphomevalonate (R02245, EC 2.7.1.36). Catalysed by mevalonate kinase: N597_07955.
5. (R)-5-Phosphomevalonate <=> (R)-5-Diphosphomevalonate. ATP + (R)-5-Phosphomevalonate <=> ADP + (R)-5-Diphosphomevalonate (R03245, EC 2.7.4.2). Catalysed by phosphomevalonate kinase: N597_07945.
6. (R)-5-Diphosphomevalonate <=> Isopentenyl diphosphate. ATP + (R)-5-Diphosphomevalonate <=> ADP + Orthophosphate + Isopentenyl diphosphate + CO2 (R01121, EC 4.1.1.33). Catalysed by diphosphomevalonate decarboxylase: N597_07950.
7. Isopentenyl diphosphate <=> Dimethylallyl diphosphate (R01123, EC 5.3.3.2). Catalysed by isopentenyl-diphosphate Delta-isomerase: N597_07940.

Reaction sequence 35 (genes listed for only part of it):
1. IMP <=> Xanthosine 5'-phosphate. IMP + NAD+ + H2O <=> Xanthosine 5'-phosphate + NADH + H+ (R01130, EC 1.1.1.205). Catalysed by IMP dehydrogenase: N597_09075.
2. Xanthosine 5'-phosphate <=> GMP. ATP + Xanthosine 5'-phosphate + Ammonia <=> AMP + Diphosphate + GMP (R01230, EC 6.3.5.2). Catalysed by GMP synthase (glutamine-hydrolysing): N597_04200. Alternatively: ATP + Xanthosine 5'-phosphate + L-Glutamine + H2O <=> AMP + Diphosphate + GMP + L-Glutamate (R01231, EC 6.3.5.2). Catalysed by GMP synthase (glutamine-hydrolysing): N597_04200.
3. GMP <=> GDP. ATP + GMP <=> ADP + GDP (R00332, EC 2.7.4.8). Catalysed by guanylate kinase: N597_01600.
4. GDP <=> GTP. Reaction R00330. No gene is listed for this step.

Reaction sequence 36 (genes listed for only part of it):
1. ADP <=> dADP. dADP + Thioredoxin disulfide + H2O <=> Thioredoxin + ADP (R02017, EC 1.17.4.1). Catalysed by ribonucleoside-diphosphate reductase alpha chain: N597_02720; ribonucleoside-diphosphate reductase beta chain: N597_02715.
2. dADP <=> dATP. Reaction R01137. No gene is listed for this step.
3. New starting compound: GDP <=> dGDP. dGDP + Thioredoxin disulfide + H2O <=> GDP + Thioredoxin (R02019, EC 1.17.4.1). Catalysed by ribonucleoside-diphosphate reductase alpha chain: N597_02720; ribonucleoside-diphosphate reductase beta chain: N597_02715.
4. dGDP <=> dGTP. Reaction R01857. No gene is listed for this step.
5. New starting compound: CDP <=> dCDP. dCDP + Thioredoxin disulfide + H2O <=> Thioredoxin + CDP (R02024, EC 1.17.4.1). Catalysed by ribonucleoside-diphosphate reductase alpha chain: N597_02720; ribonucleoside-diphosphate reductase beta chain: N597_02715.
6. dCDP <=> dCTP. Reaction R02326. No gene is listed for this step.
7. New starting compound: UDP <=> dUDP. dUDP + Thioredoxin disulfide + H2O <=> Thioredoxin + UDP (R02018, EC 1.17.4.1). Catalysed by ribonucleoside-diphosphate reductase alpha chain: N597_02720; ribonucleoside-diphosphate reductase beta chain: N597_02715.
8. dUDP <=> dUTP. Reaction R02331. No gene is listed for this step.

Reaction sequence 37 (genes listed for only part of it):
1. UDP <=> dUDP. Reaction R02018 (N597_02720, N597_02715), as in step 7 of reaction sequence 36.
2. dUDP <=> dUTP. Reaction R02331. No gene is listed for this step.
3. dUTP <=> dUMP. dUTP + H2O <=> dUMP + Diphosphate (R02100, EC 3.6.1.23). Catalysed by dUTP diphosphatase: N597_08355.
4. dUMP <=> dTMP. dUMP + 5,10-Methylenetetrahydrofolate <=> Dihydrofolate + dTMP (R02101, EC 2.1.1.45). Catalysed by thymidylate synthase: N597_04505.
5. dTMP <=> dTDP. ATP + dTMP <=> ADP + dTDP (R02094, EC 2.7.4.9). Catalysed by dTMP kinase: N597_06605.
6. dTDP <=> dTTP. Reaction R02093. No gene is listed for this step.

Reaction sequence 38 (genes listed for only part of it):
1. IMP <=> N6-(1,2-Dicarboxyethyl)-AMP. GTP + IMP + L-Aspartate <=> GDP + Orthophosphate + N6-(1,2-Dicarboxyethyl)-AMP (R01135, EC 6.3.4.4). Catalysed by adenylosuccinate synthase: N597_08490.
2. N6-(1,2-Dicarboxyethyl)-AMP <=> AMP. N6-(1,2-Dicarboxyethyl)-AMP <=> Fumarate + AMP (R01083, EC 4.3.2.2). Catalysed by adenylosuccinate lyase: N597_09445.
3. AMP <=> ADP. ATP + AMP <=> 2 ADP (R00127, EC 2.7.4.3). Catalysed by adenylate kinase: N597_09925.
4. ADP <=> ATP. Reaction R00331. No gene is listed for this step.

Reaction sequence 39 (genes listed for only part of it):
1. Pyruvate <=> (R)-2-Methylmalate. Reaction R07399. No gene is listed for this step.
2. (R)-2-Methylmalate <=> 2-Methylmaleate. (R)-2-Methylmalate <=> 2-Methylmaleate + H2O (R03896, EC 4.2.1.35). Catalysed by 3-isopropylmalate/(R)-2-methylmalate dehydratase large subunit: N597_03820; 3-isopropylmalate/(R)-2-methylmalate dehydratase small subunit: N597_03825.
3. 2-Methylmaleate <=> D-erythro-3-Methylmalate. 2-Methylmaleate + H2O <=> D-erythro-3-Methylmalate (R03898, EC 4.2.1.35). Catalysed by 3-isopropylmalate/(R)-2-methylmalate dehydratase large subunit: N597_03820; 3-isopropylmalate/(R)-2-methylmalate dehydratase small subunit: N597_03825.
4. D-erythro-3-Methylmalate <=> 2-Oxobutanoate. 2-Oxobutanoate + CO2 + NADH + H+ <=> D-erythro-3-Methylmalate + NAD+ (R00994, EC 1.1.1.85). Catalysed by 3-isopropylmalate dehydrogenase: N597_03810.

Reaction sequence 40 (genes listed for only part of it):
1. L-Methionine <=> S-Adenosyl-L-methionine. Orthophosphate + Diphosphate + S-Adenosyl-L-methionine <=> ATP + L-Methionine + H2O (R00177, EC 2.5.1.6). Catalysed by S-adenosylmethionine synthetase: N597_05450.
2. S-Adenosyl-L-methionine <=> S-Adenosyl-L-homocysteine. Reaction R10404. No gene is listed for this step.
3. S-Adenosyl-L-homocysteine <=> S-Ribosyl-L-homocysteine. S-Adenosyl-L-homocysteine + H2O <=> S-Ribosyl-L-homocysteine + Adenine (R00194, EC 3.2.2.9). Catalysed by adenosylhomocysteine nucleosidase: N597_02390.
4. S-Ribosyl-L-homocysteine <=> L-Homocysteine. S-Ribosyl-L-homocysteine <=> (S)-4,5-Dihydroxypentane-2,3-dione + L-Homocysteine (R01291, EC 4.4.1.21). Catalysed by S-ribosylhomocysteine lyase: N597_01590.
5. L-Homocysteine <=> L-Cystathionine. Reaction R10305. No gene is listed for this step.
6. L-Cystathionine <=> L-Cysteine. Reaction R01001. No gene is listed for this step.

Reaction sequence 41 (genes listed for only part of it):
1. Ammonia <=> L-Glutamine. ATP + L-Glutamate + Ammonia <=> ADP + Orthophosphate + L-Glutamine (R00253, EC 6.3.1.2). Catalysed by glutamine synthetase: N597_08065.
2. L-Glutamine <=> Carbamoyl phosphate. Reaction R00575 (N597_04650, N597_04655), as in step 1 of reaction sequence 30.
3. Carbamoyl phosphate <=> L-Citrulline. Carbamoyl phosphate + L-Ornithine <=> Orthophosphate + L-Citrulline (R01398, EC 2.1.3.3). Catalysed by ornithine carbamoyltransferase: N597_02610.
4. L-Citrulline <=> N-(L-Arginino)succinate. Reaction R01954. No gene is listed for this step.
5. N-(L-Arginino)succinate <=> L-Arginine. Reaction R01086. No gene is listed for this step.
6. L-Arginine <=> CO2 + Ammonia. Reaction R13308. No gene is listed for this step.

Reaction sequence 42 (genes listed for only part of it):
1. Chorismate <=> Prephenate (R01715, EC 5.4.99.5). Catalysed by chorismate mutase: N597_03660.
2. Prephenate <=> Phenylpyruvate. Prephenate <=> Phenylpyruvate + H2O + CO2 (R01373, EC 4.2.1.51). Catalysed by prephenate dehydratase: N597_05320.
3. Phenylpyruvate <=> L-Phenylalanine. Reaction R00694. No gene is listed for this step.

Reaction sequence 43 (genes listed for only part of it):
1. Phosphoenolpyruvate <=> Oxaloacetate. Orthophosphate + Oxaloacetate <=> H2O + Phosphoenolpyruvate + CO2 (R00345, EC 4.1.1.31). Catalysed by phosphoenolpyruvate carboxylase: N597_06130.
2. Oxaloacetate <=> (S)-Malate. Reaction R00343. No gene is listed for this step.
3. (S)-Malate <=> Pyruvate + CO2. Reaction R00216. No gene is listed for this step.
4. Pyruvate <=> Phosphoenolpyruvate. ATP + Pyruvate + Orthophosphate <=> AMP + Phosphoenolpyruvate + Diphosphate (R00206, EC 2.7.9.1). Catalysed by pyruvate, orthophosphate dikinase: N597_03480.

Further reactions:
  3-Oxopropanoate <=> 3-Hydroxypropanoate. 3-Hydroxypropanoate + NADP+ <=> 3-Oxopropanoate + NADPH + H+ (R09289, EC 1.1.1.-). Catalysed by 3-hydroxy acid dehydrogenase / malonic semialdehyde reductase: N597_07030.
  Catechol <=> 2-Hydroxymuconate semialdehyde. Catechol + Oxygen <=> 2-Hydroxymuconate semialdehyde (R00816, EC 1.13.11.2). Catalysed by catechol 2,3-dioxygenase: N597_05860.
  2-Hydroxymuconate <=> gamma-Oxalocrotonate (R03966, EC 5.3.2.6). Catalysed by 4-oxalocrotonate tautomerase: N597_04335.
  Acetaldehyde <=> Acetyl-CoA. Acetaldehyde + CoA + NAD+ <=> Acetyl-CoA + NADH + H+ (R00228, EC 1.2.1.10). Catalysed by acetaldehyde dehydrogenase (acetylating): N597_05105; acetaldehyde dehydrogenase / alcohol dehydrogenase: N597_09515.
  4-Methylcatechol <=> 2-Hydroxy-5-methyl-cis,cis-muconic semialdehyde. 4-Methylcatechol + Oxygen <=> 2-Hydroxy-5-methyl-cis,cis-muconic semialdehyde (R05295, EC 1.13.11.2). Catalysed by catechol 2,3-dioxygenase: N597_05860.
  2-Hydroxy-5-methyl-cis,cis-muconate <=> 2-Oxo-5-methyl-cis-muconate (R05389, EC 5.3.2.6). Catalysed by 4-oxalocrotonate tautomerase: N597_04335.
  2-Oxoglutarate <=> L-Glutamate. L-Glutamate + NADP+ + H2O <=> 2-Oxoglutarate + Ammonia + NADPH + H+ (R00248, EC 1.4.1.4). Catalysed by glutamate dehydrogenase (NADP+): N597_07545.
  5'-Methylthioadenosine <=> 5-Methylthio-D-ribose. 5'-Methylthioadenosine + H2O <=> Adenine + 5-Methylthio-D-ribose (R01401, EC 3.2.2.9). Catalysed by adenosylhomocysteine nucleosidase: N597_02390.
  CTP + D-Ribitol 5-phosphate <=> CDP-ribitol. CTP + D-Ribitol 5-phosphate <=> Diphosphate + CDP-ribitol (R02921, EC 2.7.7.40). Catalysed by D-ribitol-5-phosphate cytidylyltransferase: N597_08680.
  D-Glycerate <=> 2-Phospho-D-glycerate. D-Glycerate + ATP <=> 2-Phospho-D-glycerate + ADP (R08572, EC 2.7.1.165). Catalysed by glycerate 2-kinase: N597_06015.
  2-Phosphoglycolate <=> Glycolate. 2-Phosphoglycolate + H2O <=> Glycolate + Orthophosphate (R01334, EC 3.1.3.18). Catalysed by phosphoglycolate phosphatase: N597_09025.
  Glycine <=> Ammonia. Glycine + Tetrahydrofolate + NAD+ <=> 5,10-Methylenetetrahydrofolate + Ammonia + CO2 + NADH + H+ (R01221, EC 1.4.1.27). Catalysed by dihydrolipoyl dehydrogenase: N597_04145.

Name of this pathway: Metabolic pathways - Streptococcus ilei I-P16
KEGG pathway sip01100
